AGORA 1.03 Clostridium butyricum E4 str. BoNT E BL5262: Vitamin B2 metabolism
Organism: Clostridium butyricum E4 str. BoNT E BL5262
11 reactions and 7 genes.

1. 3,4-Dihydroxy-2-butanone-4-phosphate synthase (DB4PS), EC 4.1.99.12
   D-ribulose 5-phosphate(2-) => 3,4-dihydroxy-2-butanone 4-phosphate + Formate + H+  (cytosol)
   Genes: unknown gene and g.2662.peg.2964

2. riboflavin synthase (RBFSa), EC 2.5.1.78, 2.5.1.9
   4-(1-D-Ribitylamino)-5-aminouracil + 3,4-dihydroxy-2-butanone 4-phosphate => 6,7-Dimethyl-8-(1-D-ribityl)lumazine + 2 H2O + phosphate  (cytosol)
   Genes: g.2662.peg.2606

3. riboflavin synthase (RBFSb), EC 2.5.1.9
   2 6,7-Dimethyl-8-(1-D-ribityl)lumazine => 4-(1-D-Ribitylamino)-5-aminouracil + Riboflavin  (cytosol)

4. Riboflavin Kinase (RBFK), EC 2.7.1.26
   ATP + Riboflavin => ADP + FMN + H+  (cytosol)
   Genes: g.2662.peg.2313 and g.2662.peg.2313

5. FMN Adenylyltransferase (FMNAT), EC 2.7.7.2
   ATP + FMN + H+ => FAD + Diphosphate  (cytosol)
   Genes: g.2662.peg.2313 and g.2662.peg.2313

6. GTP cyclohydrolase II (GTPCII)
   GTP + 3 H2O => 2,5-Diamino-6-hydroxy-4-(5-phosphoribosylamino)-pyrimidine + Formate + 2 H+ + Diphosphate  (cytosol)
   Genes: g.2662.peg.2964

7. diaminohydroxyphosphoribosylaminopyrimidine deaminase (DHPPDA)
   2,5-Diamino-6-hydroxy-4-(5-phosphoribosylamino)-pyrimidine + H2O + H+ => 5-Amino-6-(5-phosphoribosylamino)uracil + Ammonium  (cytosol)
   Genes: g.2662.peg.2571 and g.2662.peg.2571

8. 5-amino-6-(5-phosphoribosylamino)uracil reductase (APRAUR), EC 1.1.1.193
   5-Amino-6-(5-phosphoribosylamino)uracil + H+ + NADPH => 5-Amino-6-(5-phosphoribitylamino)uracil + NADP+  (cytosol)
   Genes: g.2662.peg.2571

9. pyrimidine phosphatase (PMDPHT), EC 3.1.3.-, 3.1.3.104
   5-Amino-6-(5-phosphoribitylamino)uracil + H2O => 4-(1-D-Ribitylamino)-5-aminouracil + phosphate  (cytosol)

10. GTP diphosphokinase (GTPDPK), EC 2.7.6.5
   ATP + GTP => AMP + Guanosine 3-diphosphate 5-triphosphate + H+  (cytosol)
   Genes: g.2662.peg.848 or g.2662.peg.3997

11. 5-Nucleotidase (dTMP) (NTD5_a), EC 3.1.3.35, 3.1.3.5, 3.1.3.89
   H2O + NMN => phosphate + N-Ribosylnicotinamide  (cytosol)
   Genes: g.2662.peg.3391

Genes: g.2662.peg.2571, g.2662.peg.2964, g.2662.peg.2313, g.2662.peg.848, g.2662.peg.3997, g.2662.peg.3391, g.2662.peg.2606